L-lysine biosynthesis I in Bacteroides thetaiotaomicron
Subsystem of Generated by homology with MetaCyc database (JunGeng/Microbiota-D3), a genome-scale metabolic model of Bacteroides thetaiotaomicron. It holds 6 reactions and 7 genes.

- L-aspartate 4-semialdehyde + pyruvate -> (2S,4S)-4-hydroxy-2,3,4,5-tetrahydrodipicolinate + H+ + H2O in the system. 4-hydroxy-tetrahydrodipicolinate synthase (EC 4.3.3.7), encoded by NP_809808.1. PMID 20503968.
- L,L-diaminopimelate <-> meso-diaminopimelate in the system. diaminopimelate epimerase (EC 5.1.1.7), encoded by NP_809461.1.
- meso-diaminopimelate + H+ -> CO2 + L-lysine in the system. diaminopimelate decarboxylase (EC 4.1.1.20), encoded by NP_810287.1.
- ATP + L-aspartate -> ADP + L-aspartyl-4-phosphate in the system. aspartate kinase;aspartokinase (EC 2.7.2.4), encoded by NP_810288.1 or NP_811316.1.
- L-aspartate 4-semialdehyde + NADP+ + phosphate <-> L-aspartyl-4-phosphate + NADPH + H+ in the system. aspartate semialdehyde dehydrogenase;aspartate-beta-semialdehyde dehydrogenase;aspartate-semialdehyde dehydrogenase (EC 1.2.1.11), encoded by NP_812547.1.
- 2-oxoglutarate + N-succinyl-L,L-2,6-diaminopimelate <-> L-glutamate + N-succinyl-2-amino-6-ketopimelate in the system. N-succinyldiaminopimelate-aminotransferase;N-succinyldiaminopimelate aminotransferase (EC 2.6.1.17), encoded by NP_810066.1.